# Cardiolipin Biosynthesis CL(18:1(9Z)/16:0/18:2(9Z,11Z)/18:1(9Z)) (SMP0214104)

Organism: Homo sapiens
Category: Metabolic

## Description
Cardiolipin (CL) is an important component of the inner mitochondrial membrane where it constitutes about 20% of the total lipid composition. It is essential for the optimal function of numerous enzymes that are involved in mitochondrial energy metabolism (Wikipedia). Cardiolipin biosynthesis occurs mainly in the mitochondria, but there also exists an alternative synthesis route for CDP-diacylglycerol that takes place in the endoplasmic reticulum. This second route may supplement this pathway. All membrane-localized enzymes are coloured dark green in the image. First, dihydroxyacetone phosphate (or glycerone phosphate) from glycolysis is used by the cytosolic enzyme glycerol-3-phosphate dehydrogenase [NAD(+)] to synthesize sn-glycerol 3-phosphate. Second, the mitochondrial outer membrane enzyme glycerol-3-phosphate acyltransferase esterifies an acyl-group to the sn-1 position of sn-glycerol 3-phosphate to form 1-acyl-sn-glycerol 3-phosphate (lysophosphatidic acid or LPA). Third, the enzyme 1-acyl-sn-glycerol-3-phosphate acyltransferase converts LPA into phosphatidic acid (PA or 1,2-diacyl-sn-glycerol 3-phosphate) by esterifying an acyl-group to the sn-2 position of the glycerol backbone. PA is then transferred to the inner mitochondrial membrane to continue cardiolipin synthesis. Fourth, magnesium-dependent phosphatidate cytidylyltransferase catalyzes the conversion of PA into CDP-diacylglycerol. Fifth, CDP-diacylglycerol--glycerol-3-phosphate 3-phosphatidyltransferase synthesizes phosphatidylglycerophosphate (PGP). Sixth, phosphatidylglycerophosphatase and protein-tyrosine phosphatase dephosphorylates PGP to form phosphatidylglycerol (PG). Last, cardiolipin synthase catalyzes the synthesis of cardiolipin by transferring a phosphatidyl group from a second CDP-diacylglycerol to PG. It requires a divalent metal cation cofactor.

## Reactions among these elements
1. Cytidine triphosphate + PA(18:1(9Z)/16:0) => Pyrophosphate + CDP-DG(18:1(9Z)/16:0); catalyst: Phosphatidate cytidylyltransferase 2 (CDS2)
2. Dihydroxyacetone phosphate + NADH => Glycerol 3-phosphate + NAD; catalyst: Glycerol-3-phosphate dehydrogenase [NAD(+)], cytoplasmic (GPD1)
3. CDP-DG(18:1(9Z)/16:0) + Glycerol 3-phosphate => PGP(18:1(9Z)/16:0) + Cytidine monophosphate; catalyst: CDP-diacylglycerol--glycerol-3-phosphate 3-phosphatidyltransferase, mitochondrial (PGS1)
4. Oleoyl-CoA + Glycerol 3-phosphate => Coenzyme A + LysoPA(18:1(9Z)/0:0); catalyst: Glycerol-3-phosphate acyltransferase (GPAM), glycerol-3-phosphate acyltransferase

## Proteins
Glycerol-3-phosphate dehydrogenase [NAD(+)], cytoplasmic (GPD1, P21695); 1-Acyl-sn-glycerol-3-phosphate acyltransferase epsilon (AGPAT5, Q9NUQ2); Phosphatidate cytidylyltransferase 2 (CDS2, O95674); CDP-diacylglycerol--glycerol-3-phosphate 3-phosphatidyltransferase, mitochondrial (PGS1, Q32NB8); Phosphatidylglycerophosphatase and protein-tyrosine phosphatase 1 (PTPMT1, Q8WUK0); Cardiolipin synthase (CRLS1, Q9UJA2); Glycerol-3-phosphate acyltransferase

## Genes in the diagram
GPAM

## Metabolites
CDP-DG(18:1(9Z)/16:0); Coenzyme A; Cytidine monophosphate; Cytidine triphosphate; Dihydroxyacetone phosphate; Glycerol 3-phosphate; Hydrogen Ion; LysoPA(18:1(9Z)/0:0); NAD; NADH; Oleoyl-CoA; PA(18:1(9Z)/16:0); PG(16:0/16:0); PGP(18:1(9Z)/16:0); Phosphate; Pyrophosphate; Water

## References
PMID 16678169, PMID 21173190, PMID 22409430, PMID 18238778, PMID 16460752, PMID 24549054, PMID 7772607, PMID 14702039, PMID 17974005